One subsystem of . (ModelSEED/MicrobiomeNotebooks), a genome-scale metabolic model of Lachnospira eligens ATCC 27750: 45 reactions and 32 genes.
The model file names no subsystems; reactions are grouped by the subsystem or pathway that their identifiers have in BiGG, VMH, KEGG or MetaCyc, so a group may be only a fragment of its pathway.

- ATP + CMP + H+ <-> ADP + CDP in the cytosol. ATP:CMP phosphotransferase (EC 2.7.4.14, 2.7.4.25), encoded by OIBLLI_01705 or OIBLLI_02800 or OIBLLI_05175 or OIBLLI_07105 or OIBLLI_10470 or OIBLLI_11590.
- ATP + H+ + dCMP <-> ADP + dCDP in the cytosol. ATP:dCMP phosphotransferase (EC 2.7.4.14, 2.7.4.25), encoded by OIBLLI_01705 or OIBLLI_02800 or OIBLLI_05175 or OIBLLI_07105 or OIBLLI_10470 or OIBLLI_11590.
- dCTP + Cytidine <-> CMP + H+ + dCDP in the cytosol. dCTP:cytidine 5'-phosphotransferase (EC 2.7.1.48), encoded by OIBLLI_04015.
- Uridine + dCTP <-> H+ + UMP + dCDP in the cytosol. dCTP:uridine 5'-phosphotransferase (EC 2.7.1.48), encoded by OIBLLI_04015.
- dATP + Uridine <-> H+ + UMP + dADP in the cytosol. dATP:uridine 5'-phosphotransferase (EC 2.7.1.48), encoded by OIBLLI_04015.
- H2O + UMP -> Phosphate + Uridine in the cytosol. Uridine 5'-monophosphate phosphohydrolase (EC 3.1.3.5), encoded by OIBLLI_06250.
- Uridine + TTP -> H+ + UMP + dTDP in the cytosol. dTTP:uridine 5'-phosphotransferase (EC 2.7.1.48), encoded by OIBLLI_04015.
- dGTP + Uridine <-> H+ + UMP + dGDP in the cytosol. dGTP:uridine 5'-phosphotransferase (EC 2.7.1.48), encoded by OIBLLI_04015.
- ATP + H+ + UMP <-> ADP + UDP in the cytosol. ATP:UMP phosphotransferase (EC 2.7.4.14, 2.7.4.22, 2.7.4.4), encoded by OIBLLI_03185.
- Uridine + dUTP <-> H+ + UMP + dUDP in the cytosol. dUTP:uridine 5'-phosphotransferase (EC 2.7.1.48), encoded by OIBLLI_04015.
- dUTP + Cytidine <-> CMP + H+ + dUDP in the cytosol. dUTP:cytidine 5'-phosphotransferase (EC 2.7.1.48), encoded by OIBLLI_04015.
- dGTP + Cytidine <-> CMP + H+ + dGDP in the cytosol. dGTP:cytidine 5'-phosphotransferase (EC 2.7.1.48), encoded by OIBLLI_04015.
- ATP + dTDP -> ADP + TTP in the cytosol. ATP:dTDP phosphotransferase (EC 2.7.4.6), no gene assigned.
- TTP + Cytidine -> CMP + H+ + dTDP in the cytosol. dTTP:cytidine 5'-phosphotransferase (EC 2.7.1.48), encoded by OIBLLI_04015.
- UTP + Uridine -> UDP + H+ + UMP in the cytosol. UTP:uridine 5'-phosphotransferase (EC 2.7.1.48), encoded by OIBLLI_04015.
- Phosphate + Uridine <-> Uracil + Ribose 1-phosphate in the cytosol. Uridine:phosphate alpha-D-ribosyltransferase (EC 2.4.2.2, 2.4.2.3), encoded by OIBLLI_01880.
- Uracil + ribose-5-phosphate -> H2O + Pseudouridine 5'-phosphate in the cytosol. uracil hydro-lyase (adding D-ribose 5-phosphate;pseudouridine-5'-phosphate-forming) (EC 3.2.-.-, 4.2.1.70), encoded by OIBLLI_06940.
- Uracil + PRPP -> PPi + H+ + UMP in the cytosol. UMP:diphosphate phospho-alpha-D-ribosyltransferase (EC 2.4.2.9), encoded by OIBLLI_01145.
- Phosphate + Deoxyuridine <-> Uracil + deoxyribose-1-phosphate in the cytosol. deoxyuridine:orthophosphate 2-deoxy-D-ribosyltransferase (EC 2.4.2.1, 2.4.2.23, 2.4.2.3), encoded by OIBLLI_02625 or OIBLLI_01880.
- Phosphate + Thymidine <-> Thymine + deoxyribose-1-phosphate in the cytosol. thymidine:phosphate deoxy-alpha-D-ribosyltransferase (EC 2.4.2.2, 2.4.2.4), encoded by OIBLLI_01880.
- Phosphate + Cytidine <-> Cytosine + Ribose 1-phosphate in the cytosol. Cytidine:orthophosphate alpha-D-ribosyltransferase (EC 2.4.2.2), encoded by OIBLLI_01880.
- dATP + Cytidine <-> CMP + H+ + dADP in the cytosol. dATP:cytidine 5'-phosphotransferase (EC 2.7.1.48), encoded by OIBLLI_04015.
- H2O + dCMP -> Phosphate + Deoxycytidine in the cytosol. 2'-Deoxycytidine 5'-monophosphate phosphohydrolase (EC 3.1.3.-, 3.1.3.5), encoded by OIBLLI_06250.
- H2O + H+ + Deoxycytidine -> NH3 + Deoxyuridine in the cytosol. Deoxycytidine aminohydrolase (EC 3.5.4.14, 3.5.4.5), encoded by OIBLLI_02580 or OIBLLI_07945.
- H2O + H+ + dCMP -> NH3 + dUMP in the cytosol. dCMP aminohydrolase (EC 3.5.4.12), encoded by OIBLLI_07945 or OIBLLI_12870.
- H2O + dUMP -> Phosphate + Deoxyuridine in the cytosol. 2'-Deoxyuridine 5'-monophosphate phosphohydrolase (EC 3.1.3.5), encoded by OIBLLI_06250.
- 5-10-Methylenetetrahydrofolate + dUMP -> dTMP + Dihydrofolate in the cytosol. 5,10-Methylenetetrahydrofolate:dUMP C-methyltransferase (EC 2.1.1.45), no gene assigned.
- H2O + dTMP -> Phosphate + Thymidine in the cytosol. Thymidylate 5'-phosphohydrolase (EC 3.1.3.35, 3.1.3.5), encoded by OIBLLI_06250.
- ATP + H+ + dTMP -> ADP + dTDP in the cytosol. ATP:dTMP phosphotransferase (EC 2.7.4.12, 2.7.4.13, 2.7.4.9), no gene assigned.
- H2O + S-Dihydroorotate <-> H+ + N-Carbamoyl-L-aspartate in the cytosol. (S)-Dihydroorotate amidohydrolase (EC 3.5.2.3), encoded by OIBLLI_04725 or OIBLLI_10970.
- H2O + CMP -> Phosphate + Cytidine in the cytosol. Cytidine-5'-monophosphate phosphohydrolase (EC 3.1.3.5, 3.1.3.91), encoded by OIBLLI_06250.
- H2O + H+ + Cytidine -> NH3 + Uridine in the cytosol. Cytidine aminohydrolase (EC 3.5.4.5), encoded by OIBLLI_02580 or OIBLLI_07945.
- H2O + UppppU -> UTP + H+ + UMP in the cytosol. P1,P4-bis(5'-uridyl)-tetraphosphate uridylohydrolase (EC 3.6.1.17), encoded by OIBLLI_02930.
- H2O + ATP + L-Glutamine + UTP -> ADP + Phosphate + L-Glutamate + CTP + 2 H+ in the cytosol. UTP:L-glutamine amido-ligase (ADP-forming) (EC 6.3.4.2), encoded by OIBLLI_09155.
- CTP + trdrd -> H2O + dCTP + trdox in the cytosol. 2'-Deoxyuridine 5'-triphosphate:oxydized-thioredoxin 2'-oxidoreductase (EC 1.17.4.2), encoded by OIBLLI_09715.
- UTP + trdrd -> H2O + dUTP + trdox in the cytosol. 2'-Deoxyuridine 5'-triphosphate:oxydized-thioredoxin 2'-oxidoreductase (EC 1.17.4.2), encoded by OIBLLI_09715.
- H2O + dUTP -> PPi + 2 H+ + dUMP in the cytosol. dUTP nucleotidohydrolase (EC 3.6.1.19, 3.6.1.23), encoded by OIBLLI_12950.
- ATP + NH3 + UTP -> ADP + Phosphate + CTP + 2 H+ in the cytosol. UTP:ammonia ligase(ADP-forming) (EC 6.3.4.2), encoded by OIBLLI_09155.
- H2O + 2 ATP + L-Glutamine + H2CO3 -> 2 ADP + Phosphate + L-Glutamate + 2 H+ + Carbamoylphosphate in the cytosol. hydrogen-carbonate:L-glutamine amido-ligase (ADP-forming, carbamate-phosphorylating) (EC 6.3.5.5), encoded by OIBLLI_12560 and OIBLLI_12565.
- L-Aspartate + Carbamoylphosphate -> Phosphate + H+ + N-Carbamoyl-L-aspartate in the cytosol. Carbamoyl-phosphate:L-aspartate carbamoyltransferase (EC 2.1.3.2), encoded by OIBLLI_00760 or OIBLLI_11695 or OIBLLI_00765.
- NAD + S-Dihydroorotate <-> NADH + H+ + Orotate in the cytosol. (S)-dihydroorotate:NAD+ oxidoreductase (EC 1.3.1.14, 1.3.3.2), encoded by OIBLLI_04715 or OIBLLI_04710.
- PRPP + Orotate -> PPi + H+ + Orotidylic acid in the cytosol. Orotidine-5'-phosphate:diphosphate phospho-alpha-D-ribosyl-transferase (EC 2.4.2.10), encoded by OIBLLI_04665.
- H+ + Orotidylic acid -> CO2 + UMP in the cytosol. orotidine-5'-phosphate carboxy-lyase (UMP-forming) (EC 4.1.1.23), encoded by OIBLLI_04720.
- NADP + trdrd -> NADPH + H+ + trdox in the cytosol. NADPH:oxidized-thioredoxin oxidoreductase (EC 1.6.4.5, 1.8.1.9), encoded by OIBLLI_12315.
- ATP + UDP -> ADP + UTP in the cytosol. ATP:UDP phosphotransferase (EC 2.7.4.6), no gene assigned.

Subsystem: Pyrimidine metabolism